One subsystem of Generated by homology with MetaCyc database (JunGeng/Microbiota-D3), a genome-scale metabolic model of Bacteroides fragilis YCH46: 4 reactions and 5 genes.

1. histidase, EC 4.3.1.3
   L-histidine => ammonium + urocanate  (system)
   Genes: YP_101420.1
   Rhea 21233; KEGG R01168

2. urocanase, EC 4.2.1.49
   urocanate + H2O => 4-imidazolone-5-propanoate  (system)
   Genes: YP_101424.1
   Rhea 13103; KEGG R02914

3. imidazolone-5-propionate hydrolase;imidazole propionase;imidazolonepropionase, EC 3.5.2.7
   4-imidazolone-5-propanoate + H2O => N-formimino-L-glutamate  (system)
   Genes: YP_101422.1
   Evidence: PMID 16990261
   Rhea 23663; KEGG R02288

4. methenyl tetrahydrofolate cyclohydrolase;methenyltetrahydrofolate cyclohydrolase;5,10-methenyltetrahydrofolate 5-hydrolase (decyclizing);5,10-methenyl-tetrahydropteroyl-[gamma-Glu] 5-hydrolase (decyclizing), EC 3.5.4.9
   5-10-METHENYL-THF-GLU-N + H2O <=> FORMYL-THF-GLU-N + H+  (system)
   Genes: YP_100498.1 or YP_101421.1
   Rhea 23703; KEGG R01655

Subsystem: L-histidine degradation III